One subsystem of OCT_reduced_model_CF_WT_P2_Bio143 (LewisLabUCSD/iCHO3K), a genome-scale metabolic model of an organism or community that the file does not name: 17 reactions and 9 genes.

1. N-((R)-Pantothenoyl)-L-cysteine carboxy-lyase Pantothenate and CoA biosynthesis EC:4.1.1.30
   H+ + n-[(r)-pantothenoyl]-l-cysteinate <-> co2 + pantetheine  (cytosol)

2. ATP:pantetheine 4'-phosphotransferase
   atp c10h12n5o13p3 + pantetheine -> H+ + adp c10h12n5o10p2 + pantetheine 4'-phosphate  (cytosol)
   Genes: Pank3 or Pank2 or Pank1 or Pank4

3. phosphatase (pan4p), EC 3.1.3.-
   h2o + pantetheine 4'-phosphate -> phosphate + pantetheine  (cytosol)

4. Hydrolase Class ( RXN R02973), EC 3.5.1.92
   h2o + pantetheine -> (r)-pantothenate + cysteamine  (cytosol)
   Genes: Vnn1

5. pantothenate kinase, EC 2.7.1.33
   atp c10h12n5o13p3 + (r)-pantothenate -> H+ + adp c10h12n5o10p2 + d-4'-phosphopantothenate  (cytosol)
   Genes: Pank3 or Pank2 or Pank1 or Pank4

6. (R)-4-Phosphopantothenate:L-cysteine ligase EC:6.3.2.5
   l-cysteine + ctp c9h12n3o14p3 + d-4'-phosphopantothenate -> H+ + diphosphate + cmp c9h12n3o8p + n-((r)-4-phosphopantothenoyl)-l-cysteine  (cytosol)
   Genes: Ppcs

7. phosphopantothenoylcysteine decarboxylase, EC 4.1.1.36
   H+ + n-((r)-4-phosphopantothenoyl)-l-cysteine -> co2 + pantetheine 4'-phosphate  (cytosol)
   Genes: Ppcdc

8. Phosphopantetheine adenylyltransferase (EC 2.7.7.3)
   atp c10h12n5o13p3 + H+ + pantetheine 4'-phosphate -> diphosphate + dephospho-coa  (cytosol)
   Genes: Coasy

9. dephospho-CoA kinase, EC 2.7.1.24
   atp c10h12n5o13p3 + dephospho-coa -> H+ + CoA + adp c10h12n5o10p2  (cytosol)
   Genes: Coasy

10. ATP:pantothenate 4-phosphotransferase, EC 2.7.1.33
   atp c10h12n5o13p3 + n-[(r)-pantothenoyl]-l-cysteinate -> H+ + adp c10h12n5o10p2 + n-((r)-4-phosphopantothenoyl)-l-cysteine  (cytosol)
   Genes: Pank3 or Pank2 or Pank1 or Pank4

11. ATP:pantothenate 4-phosphotransferase, EC 2.7.1.33
   atp c10h12n5o13p3 + n-[(r)-pantothenoyl]-l-cysteinate -> H+ + adp c10h12n5o10p2 + n-((r)-4-phosphopantothenoyl)-l-cysteine  (mitochondrion)
   Genes: Pank3 or Pank2 or Pank1 or Pank4

12. N-[(R)-4-Phosphopantothenoyl]-L-cysteine carboxy-lyase Pantothenate and CoA biosynthesis EC:4.1.1.36
   H+ + n-((r)-4-phosphopantothenoyl)-l-cysteine <-> co2 + pantetheine 4'-phosphate  (mitochondrion)
   Genes: Ppcdc

13. ATP:pantetheine-4-phosphate adenylyltransferase Pantothenate and CoA biosynthesis EC:2.7.7.3
   H+ + atp c10h12n5o13p3 + pantetheine 4'-phosphate -> diphosphate + dephospho-coa  (mitochondrion)
   Genes: Coasy

14. ATP:dephospho-CoA 3-phosphotransferase Pantothenate and CoA biosynthesis EC:2.7.1.24
   atp c10h12n5o13p3 + dephospho-coa -> CoA + H+ + adp c10h12n5o10p2  (mitochondrion)
   Genes: Coasy

15. ATP:pantothenate 4-phosphotransferase Pantothenate and CoA biosynthesis EC:2.7.1.33, EC 2.7.1.34
   atp c10h12n5o13p3 + pantetheine -> H+ + adp c10h12n5o10p2 + pantetheine 4'-phosphate  (mitochondrion)
   Genes: Pank3 or Pank2 or Pank1 or Pank4

16. phosphopantetheinyl transferase, EC 2.7.8.7
   CoA + apoprotein -> adenosine 3',5'-bismonophosphate + acyl carrier protein  (cytosol)
   Genes: Aasdhppt

17. [Acyl-carrier-protein] 4-pantetheine-phosphohydrolase Pantothenate and CoA biosynthesis EC:3.1.4.14
   h2o + acyl carrier protein -> apoprotein + pantetheine 4'-phosphate  (cytosol)

Genes: Aasdhppt, Pank3, Pank2, Pank1, Pank4, Coasy, Vnn1, Ppcdc, Ppcs

Subsystem: COA METABOLISM